One subsystem of RPal_CGA009_base (Unsaif/metabolic_modelling_advancements), a genome-scale metabolic model of an organism or community that the file does not name: 14 reactions and 2 genes.
The model file names no subsystems; reactions are grouped by the subsystem or pathway that their identifiers have in BiGG, VMH, KEGG or MetaCyc, so a group may be only a fragment of its pathway.

- CoA + C10:0-Medium-chain length Polyhydroxyalkanoate. -> (R)-Hydroxydecanoyl-CoA + Medium-chain length Polyhydroxyalkanoate growing. in the cytosol. DPHAPC100, encoded by WP_042440816.1.
- (R)-Hydroxydecanoyl-CoA + Medium-chain length Polyhydroxyalkanoate growing. -> CoA + C10:0-Medium-chain length Polyhydroxyalkanoate. in the cytosol. PHAPC100, encoded by WP_011158051.1.
- (R)-3-Hydroxydodecanoyl-CoA + Medium-chain length Polyhydroxyalkanoate growing. -> CoA + C12:0-Medium-chain length Polyhydroxyalkanoate. in the cytosol. PHAPC120, encoded by WP_011158051.1.
- CoA + C12:0-Medium-chain length Polyhydroxyalkanoate. -> (R)-3-Hydroxydodecanoyl-CoA + Medium-chain length Polyhydroxyalkanoate growing. in the cytosol. DPHAPC120, encoded by WP_042440816.1.
- (R)-Hydroxydodecanoyl-5-en-CoA + Medium-chain length Polyhydroxyalkanoate growing. -> CoA + C12:1-Medium-chain length Polyhydroxyalkanoate. in the cytosol. PHAPC121, encoded by WP_011158051.1.
- CoA + C12:1-Medium-chain length Polyhydroxyalkanoate. -> (R)-Hydroxydodecanoyl-5-en-CoA + Medium-chain length Polyhydroxyalkanoate growing. in the cytosol. DPHAPC121, encoded by WP_042440816.1.
- (R)-3-hydroxytetradecanoyl-coa + Medium-chain length Polyhydroxyalkanoate growing. -> CoA + C14:0-Medium-chain length Polyhydroxyalkanoate. in the cytosol. PHAPC140, encoded by WP_011158051.1.
- CoA + C14:0-Medium-chain length Polyhydroxyalkanoate. -> (R)-3-hydroxytetradecanoyl-coa + Medium-chain length Polyhydroxyalkanoate growing. in the cytosol. DPHAPC140, encoded by WP_042440816.1.
- (R)-3-hydroxy-cis-myristol-7-eoyl-CoA + Medium-chain length Polyhydroxyalkanoate growing. -> CoA + C14:1-Medium-chain length Polyhydroxyalkanoate. in the cytosol. PHAPC141, encoded by WP_011158051.1.
- CoA + C14:1-Medium-chain length Polyhydroxyalkanoate. -> (R)-3-hydroxy-cis-myristol-7-eoyl-CoA + Medium-chain length Polyhydroxyalkanoate growing. in the cytosol. DPHAPC141, encoded by WP_042440816.1.
- (R)-Hydroxyhexanoyl-CoA + Medium-chain length Polyhydroxyalkanoate growing. -> CoA + C6:0-Medium-chain length Polyhydroxyalkanoate in the cytosol. PHAPC60, encoded by WP_011158051.1.
- CoA + C6:0-Medium-chain length Polyhydroxyalkanoate -> (R)-Hydroxyhexanoyl-CoA + Medium-chain length Polyhydroxyalkanoate growing. in the cytosol. DPHAPC60, encoded by WP_042440816.1.
- (R)-Hydroxyoctanoyl-CoA + Medium-chain length Polyhydroxyalkanoate growing. -> CoA + C8:0-Medium-chain length Polyhydroxyalkanoate. in the cytosol. PHAPC80, encoded by WP_011158051.1.
- CoA + C8:0-Medium-chain length Polyhydroxyalkanoate. -> (R)-Hydroxyoctanoyl-CoA + Medium-chain length Polyhydroxyalkanoate growing. in the cytosol. DPHAPC80, encoded by WP_042440816.1.

Subsystem: PHAs Metabolism